Heavy Metal Tolerance in an organism or community that the file does not name
Subsystem of SRR9206042.asm1 (Gibbons-Lab/2021_microbiome_course_data), a genome-scale metabolic model of an organism or community that the file does not name. It holds 4 reactions and 2 genes.
The model file names no subsystems; reactions are grouped by the subsystem or pathway that their identifiers have in BiGG, VMH, KEGG or MetaCyc, so a group may be only a fragment of its pathway.

1. Cadmium  Cd2  transport out via proton antiport  cytosolexternal
   Cadmium [cytosol] + H+ [periplasm] => Cadmium [extracellular space] + H+ [cytosol]
   Genes: k141_57_54

2. Cadmium  Cd2  transport out via proton antiport  periplasmexternal
   Cadmium [periplasm] + H+ [periplasm] => Cadmium [extracellular space] + H+ [cytosol]
   Genes: k141_57_54

3. Zinc  Zn2  transport out via proton antiport  cytosolexternal
   H+ [periplasm] + Zinc [cytosol] => H+ [cytosol] + Zinc [extracellular space]
   Genes: k141_29_12 or k141_57_54

4. Zinc  Zn2  transport out via proton antiport  periplasmexternal
   H+ [periplasm] + Zinc [periplasm] => H+ [cytosol] + Zinc [extracellular space]
   Genes: k141_29_12 or k141_57_54

Genes: k141_57_54, k141_29_12